Path2Models BMID000000141337: Valine, leucine and isoleucine degradation
Organism: Chloroherpeton thalassium (strain ATCC 35110 / GB-78)
16 reactions and 12 genes.
The model assigns no subsystems; reactions are grouped by the KEGG pathway of their KEGG reaction, so a group may be only a fragment of its pathway. Arrows are two-way because the pipeline did not curate directions.

- H(+) + [Dihydrolipoyllysine-residue (2-methylpropanoyl)transferase] S-(2-methylpropanoyl)dihydrolipoyllysine + Thiamine diphosphate <-> 2-Methyl-1-hydroxypropyl-TPP + Enzyme N6-(lipoyl)lysine in the intracellular. R07600 (EC 1.2.4.4), encoded by Ctha_0429 or Ctha_2297.
- 2 H(+) + 3-methyl-2-oxobutanoate + Thiamine diphosphate <-> CO(2) + 2-Methyl-1-hydroxypropyl-TPP in the intracellular. R07599 (EC 1.2.4.4), encoded by Ctha_0429 or Ctha_2297.
- 2 H(+) + (S)-3-methyl-2-oxovalerate + Thiamine diphosphate <-> CO(2) + 2-Methyl-1-hydroxybutyl-TPP in the intracellular. R07603 (EC 1.2.4.4), encoded by Ctha_0429 or Ctha_2297 or Ctha_2180.
- H(+) + [Dihydrolipoyllysine-residue (2-methylpropanoyl)transferase] S-(2-methylbutanoyl)dihydrolipoyllysine + Thiamine diphosphate <-> 2-Methyl-1-hydroxybutyl-TPP + Enzyme N6-(lipoyl)lysine in the intracellular. R07604 (EC 1.2.4.4), encoded by Ctha_0429 or Ctha_2297 or Ctha_2180.
- H(+) + NADH(2-) + Enzyme N6-(lipoyl)lysine <-> dihydrolipoylprotein + NAD(+) in the intracellular. enzyme N6-(dihydrolipoyl)lysine:NAD+ oxidoreductase (EC 1.8.1.4), encoded by Ctha_2180 or Ctha_1491 or Ctha_1492 or Ctha_2202 or Ctha_2569 or Ctha_0429 or Ctha_2297.
- dihydrolipoylprotein + 2-methylbutanoyl-CoA <-> CoA + [Dihydrolipoyllysine-residue (2-methylpropanoyl)transferase] S-(2-methylbutanoyl)dihydrolipoyllysine in the intracellular. (S)-2-methylbutanoyl-CoA:enzyme N6-(dihydrolipoyl)lysine S-(2-methylbutanoyl)transferase (EC 2.3.1.168), encoded by Ctha_0429 or Ctha_2180 or Ctha_2297.
- H(+) + NADH(2-) + NH4(+) + 4-methyl-2-oxopentanoate <-> L-leucine zwitterion + H2O + NAD(+) in the intracellular. L-leucine:NAD+ oxidoreductase (deaminating) (EC 1.4.1.9), encoded by Ctha_0332.
- 4-methyl-2-oxopentanoate + L-glutamate <-> L-leucine zwitterion + 2-oxoglutarate in the intracellular. L-Leucine:2-oxoglutarate aminotransferase (EC 2.6.1.42, 2.6.1.6, 2.6.1.67), encoded by Ctha_0332 or MetaCyc_GHTO_334_MONOMER.
- 3-methyl-2-oxobutanoate + L-glutamate <-> L-valine zwitterion + 2-oxoglutarate in the intracellular. L-Valine:2-oxoglutarate aminotransferase (EC 2.6.1.42, 2.6.1.6), encoded by Ctha_0332 or MetaCyc_GHTO_334_MONOMER.
- 2-oxoglutarate + L-isoleucine zwitterion <-> (S)-3-methyl-2-oxovalerate + L-glutamate in the intracellular. L-Isoleucine:2-oxoglutarate aminotransferase (EC 2.6.1.42, 2.6.1.67), encoded by Ctha_0332 or MetaCyc_GHTO_334_MONOMER.
- H2O + L-isoleucine zwitterion + dioxygen <-> NH4(+) + hydrogen peroxide + (S)-3-methyl-2-oxovalerate in the intracellular. L-Isoleucine:oxygen oxidoreductase (deaminating) (EC 1.4.3.2), encoded by Ctha_0332.
- H(+) + NADH(2-) + NH4(+) + 3-methyl-2-oxobutanoate <-> L-valine zwitterion + H2O + NAD(+) in the intracellular. L-Valine:NAD+ oxidoreductase(deaminating) (EC 1.4.1.23, 1.4.1.9), encoded by Ctha_0332.
- H(+) + [Dihydrolipoyllysine-residue (2-methylpropanoyl)transferase] S-(3-methylbutanoyl)dihydrolipoyllysine + Thiamine diphosphate <-> 3-Methyl-1-hydroxybutyl-TPP + Enzyme N6-(lipoyl)lysine in the intracellular. R07602 (EC 1.2.4.4), encoded by Ctha_0429 or Ctha_2297.
- 2 H(+) + 4-methyl-2-oxopentanoate + Thiamine diphosphate <-> CO(2) + 3-Methyl-1-hydroxybutyl-TPP in the intracellular. R07601 (EC 1.2.4.4), encoded by Ctha_0429 or Ctha_2297.
- succinyl-CoA(5-) <-> (R)-methylmalonyl-CoA(5-) in the intracellular. (R)-Methylmalonyl-CoA CoA-carbonylmutase (EC 5.4.99.2), encoded by Ctha_0849 or Ctha_0850.
- (R)-methylmalonyl-CoA(5-) <-> (S)-methylmalonyl-CoA(5-) in the intracellular. Methylmalonyl-CoA epimerase (EC 5.1.99.1), encoded by Ctha_0589.